One subsystem of Path2Models BMID000000142491, a genome-scale metabolic model of Streptococcus pneumoniae SPNA45: 24 reactions and 16 genes.
The model assigns no subsystems; reactions are grouped by the KEGG pathway of their KEGG reaction, so a group may be only a fragment of its pathway. Arrows are two-way because the pipeline did not curate directions.

- ATP + L-aspartate(1-) <=> 4-phosphonato-L-aspartic acid(2-) + ADP in the intracellular. ATP:L-aspartate 4-phosphotransferase (EC 2.7.2.4), encoded by SPNA45_01640. KEGG R00480.
- H(+) + 4-phosphonato-L-aspartic acid(2-) + NADPH <=> L-aspartate 4-semialdehyde + NADP(+) + phosphate in the intracellular. L-Aspartate-4-semialdehyde:NADP+ oxidoreductase (phosphorylating) (EC 1.2.1.11), encoded by SPNA45_01310. KEGG R02291.
- H(+) + NADH(2-) + L-aspartate 4-semialdehyde <=> L-homoserine zwitterion + NAD(+) in the intracellular. L-Homoserine:NAD+ oxidoreductase (EC 1.1.1.3), encoded by SPNA45_00841. KEGG R01773.
- H(+) + L-aspartate 4-semialdehyde + NADPH <=> L-homoserine zwitterion + NADP(+) in the intracellular. L-homoserine:NADP+ oxidoreductase (EC 1.1.1.3), encoded by SPNA45_00841. KEGG R01775.
- CoA + O-succinyl-L-homoserinate(1-) <=> L-homoserine zwitterion + succinyl-CoA(5-) in the intracellular. Succinyl-CoA:L-homoserine O-succinyltransferase (EC 2.3.1.46), encoded by SPNA45_00646. KEGG R01777.
- H(+) + NADH(2-) + 3-mercaptopyruvate <=> NAD(+) + 3-Mercaptolactate in the intracellular. 3-Mercaptolactate:NAD+ oxidoreductase (EC 1.1.1.27), encoded by SPNA45_00968. KEGG R03104.
- adenine + 5-S-methyl-5-thio-alpha-D-ribofuranose <=> 5'-S-methyl-5'-thioadenosine + H2O in the intracellular. Methylthioadenosine methylthioribohydrolase (EC 3.2.2.16, 3.2.2.9), encoded by SPNA45_01288. KEGG R01401.
- H(+) + spermidine(3+) + 5'-S-methyl-5'-thioadenosine <=> putrescine + S-adenosylmethioninaminium in the intracellular. S-adenosylmethioninamine:putrescine 3-aminopropyltransferase (EC 2.5.1.16), encoded by SPNA45_01220. KEGG R01920.
- H(+) + 5'-S-methyl-5'-thioadenosine + spermine(4+) <=> spermidine(3+) + S-adenosylmethioninaminium in the intracellular. S-adenosylmethioninamine:spermidine 3-aminopropyltransferase (EC 2.5.1.16, 2.5.1.22), encoded by SPNA45_01220. KEGG R02869.
- H2O + L-cystathionine dizwitterion <=> homocysteine zwitterion + NH4(+) + pyruvate in the intracellular. L-cystathionine L-homocysteine-lyase (deaminating; pyruvate-forming) (EC 4.4.1.8), encoded by SPNA45_00696. KEGG R01286.
- homocysteine zwitterion + 5-methyltetrahydropteroyltri-L-glutamate(4-) <=> tetrahydropteroyltri-L-glutamate(4-) + L-methionine zwitterion in the intracellular. 5-Methyltetrahydropteroyltri-L-glutamate:L-homocysteine S-methyltransferase (EC 2.1.1.14), encoded by SPNA45_01513. KEGG R04405.
- H2O + ATP + L-methionine zwitterion <=> diphosphate(3-) + S-adenosyl-L-methionine + phosphate in the intracellular. ATP:L-methionine S-adenosyltransferase (EC 2.5.1.6), encoded by SPNA45_01087. KEGG R00177.
- H(+) + S-adenosyl-L-homocysteine + L-methionine zwitterion <=> homocysteine zwitterion + S-adenosyl-L-methionine in the intracellular. S-Adenosyl-L-methionine:L-homocysteine S-methyltransferase (EC 2.1.1.-, 2.1.1.10), encoded by SPNA45_01513. KEGG R00650.
- homocysteine zwitterion + (S)-4,5-dihydroxypentane-2,3-dione <=> S-(5-deoxy-D-ribos-5-yl)-L-homocysteine zwitterion in the intracellular. S-(5-deoxy-D-ribos-5-yl)-L-homocysteine homocysteine-lyase [(4S)-4,5-dihydroxypentan-2,3-dione-forming] (EC 4.4.1.21), encoded by SPNA45_01696. KEGG R01291.
- adenine + S-(5-deoxy-D-ribos-5-yl)-L-homocysteine zwitterion <=> S-adenosyl-L-homocysteine + H2O in the intracellular. S-Adenosyl-L-homocysteine homocysteinylribohydrolase (EC 3.2.2.9), encoded by SPNA45_01288. KEGG R00194.
- O-acetyl-L-homoserine zwitterion + hydrogen sulfide <=> homocysteine zwitterion + acetate in the intracellular. O-acetyl-L-homoserine:hydrogen sulfide S-(3-amino-3-carboxypropyl)transferase (EC 2.5.1.49, 4.2.99.10, 4.2.99.8), encoded by SPNA45_00972. KEGG R01287.
- acetate + L-cysteine zwitterion <=> O-acetyl-L-serine zwitterion + hydrogen sulfide in the intracellular. O3-acetyl-L-serine:hydrogen-sulfide 2-amino-2-carboxyethyltransferase (EC 2.5.1.47, 2.5.1.49, 2.5.1.65, 4.2.99.8), encoded by SPNA45_02063. KEGG R00897.
- CoA + O-acetyl-L-serine zwitterion <=> acetyl-CoA(4-) + L-serine in the intracellular. acetyl-CoA:L-serine O-acetyltransferase (EC 2.3.1.30), encoded by SPNA45_01510. KEGG R00586.
- 2-aminoacrylic acid + H2O <=> L-serine in the intracellular. L-Serine hydro-lyase (EC 4.3.1.17), encoded by SPNA45_01933 or SPNA45_01934. KEGG R00590.
- H2O + L-cysteine zwitterion <=> H(+) + NH4(+) + pyruvate + hydrogen sulfide in the intracellular. L-Cysteine hydrogen-sulfide-lyase (deaminating; pyruvate-forming) (EC 4.1.99.1, 4.4.1.1, 4.4.1.8), encoded by SPNA45_00696. KEGG R00782.
- H2O + L-cystine zwitterion <=> NH4(+) + pyruvate + 3-disulfanyl-L-alanine zwitterion in the intracellular. L-Cystine L-Cysteine-lyase (deaminating) (EC 4.4.1.1, 4.4.1.8), encoded by SPNA45_00696. KEGG R02408.
- H(+) + thioredoxin + trioxidosulfanidosulfate(1-) + O-acetyl-L-homoserine zwitterion <=> homocysteine zwitterion + thioredoxin disulfide + acetate + HSO(3)(-) in the intracellular. O-acetyl-L-homoserine acetate-lyase (L-homocysteine forming) (EC 2.5.1.49), encoded by SPNA45_00972. KEGG R02026.
- L-methionine zwitterion + (6S)-5,6,7,8-tetrahydrofolate <=> homocysteine zwitterion + 5-methyltetrahydrofolate(2-) in the intracellular. 5-Methyltetrahydrofolate:L-homocysteine S-methyltransferase (EC 2.1.1.13, 2.1.1.14), encoded by SPNA45_01513. KEGG R00946.
- homocysteine zwitterion + betaine <=> N,N-dimethylglycine zwitterion + L-methionine zwitterion in the intracellular. Trimethylaminoacetate:L-homosysteine S-methyltransferase (EC 2.1.1.5), encoded by SPNA45_01513. KEGG R02821.

Genes: SPNA45_01640, SPNA45_01310, SPNA45_00841, SPNA45_01288, SPNA45_01220, SPNA45_00696, SPNA45_01513, SPNA45_01087, SPNA45_01696, SPNA45_02063, SPNA45_01510, SPNA45_01933, SPNA45_01934, SPNA45_00968, SPNA45_00646, SPNA45_00972

Subsystem: Cysteine and methionine metabolism